One subsystem of 46256.0 (lanl/friendlyNets), a genome-scale metabolic model of Weissella hellenica: 4 reactions and 3 genes.
The model file names no subsystems; reactions are grouped by the subsystem or pathway that their identifiers have in BiGG, VMH, KEGG or MetaCyc, so a group may be only a fragment of its pathway.

reaction | equation | compartment | EC | gene rule | PMID
beta-D-Glucose 1-phosphate 1,6-phosphomutase | beta-D-Glucose 1-phosphate <=> beta-D-Glucose 6-phosphate | cytosol | 5.4.2.6 | WP_042492612.1 | -
Maltodextrin glucosidase (maltotriose) | Amylotriose + H2O <=> D-Glucose + Maltose | cytosol | 2.4.1.8, 3.2.1.20 | WP_147161797.1 | -
maltose glucohydrolase | H2O + Maltose => 2 D-Glucose | cytosol | 3.2.1.20 | WP_147161797.1 | -
cellobiose glucohydrolase | CELB + H2O => 2 D-Glucose | cytosol | 3.2.1.21, 3.2.1.74 | WP_147161790.1 | -

Genes: WP_147161797.1, WP_042492612.1, WP_147161790.1

Subsystem: Starch and sucrose metabolism